yeastGEM (demilappa/WorkshopTest1): Reactions with no subsystem (part 10 of 12)
Organism: an organism or community that the file does not name
1756 reactions and 333 genes.

1249. PI 4,5-P2 phosphatase (1-16:1, 2-16:1), cell envelope, EC 3.1.3.-, 3.1.3.36
   1-phosphatidyl-1D-myo-inositol 4,5-bisphosphate (1-16:1, 2-16:1) + H2O → 1-phosphatidyl-1D-myo-inositol 4-phosphate (1-16:1, 2-16:1) + phosphate  (cell envelope)
   Genes: INP51 or INP52 or INP53
   Evidence: PMID 22345606

1250. PI 4-P phosphatase (1-16:1, 2-16:1), cell envelope, EC 3.1.3.-, 3.1.3.36
   1-phosphatidyl-1D-myo-inositol 4-phosphate (1-16:1, 2-16:1) + H2O → 1-phosphatidyl-1D-myo-inositol (1-16:1, 2-16:1) + phosphate  (cell envelope)
   Genes: INP52 or INP53
   Evidence: PMID 22345606

1251. PI phospholipase B (1-16:1, 2-16:1), cell envelope, EC 3.1.1.5
   1-phosphatidyl-1D-myo-inositol (1-16:1, 2-16:1) + H2O → H+ + palmitoleate + 1-acylglycerophosphoinositol (16:1)  (cell envelope)
   Genes: PLB3
   Evidence: PMID 22345606

1252. LPI phospholipase B (16:1), cell envelope, EC 3.1.1.5
   H2O + 1-acylglycerophosphoinositol (16:1) → H+ + palmitoleate + 1-(sn-glycero-3-phospho)-1D-myo-inositol  (cell envelope)
   Genes: PLB3
   Evidence: PMID 22345606

1253. PI 3,5-P2 phosphatase (1-18:0, 2-16:1), cell envelope, EC 3.1.3.-, 3.1.3.36
   H2O + 1-phosphatidyl-1D-myo-inositol 3,5-bisphosphate (1-18:0, 2-16:1) → phosphate + 1-phosphatidyl-1D-myo-inositol 3-phosphate (1-18:0, 2-16:1)  (cell envelope)
   Genes: INP52 or INP53
   Evidence: PMID 22345606

1254. PI 3-P phosphatase (1-18:0, 2-16:1), cell envelope, EC 3.1.3.-, 3.1.3.36
   H2O + 1-phosphatidyl-1D-myo-inositol 3-phosphate (1-18:0, 2-16:1) → 1-phosphatidyl-1D-myo-inositol (1-18:0, 2-16:1) + phosphate  (cell envelope)
   Genes: INP52 or INP53
   Evidence: PMID 22345606

1255. phosphatidylinositol 4-kinase (1-18:0, 2-16:1), cell envelope, EC 2.7.1.67
   ATP + 1-phosphatidyl-1D-myo-inositol (1-18:0, 2-16:1) → H+ + ADP + 1-phosphatidyl-1D-myo-inositol 4-phosphate (1-18:0, 2-16:1)  (cell envelope)
   Genes: LSB6 or STT4
   Evidence: PMID 22345606

1256. PI 4-P 5-kinase (1-18:0, 2-16:1), cell envelope, EC 2.7.1.68
   ATP + 1-phosphatidyl-1D-myo-inositol 4-phosphate (1-18:0, 2-16:1) → H+ + ADP + 1-phosphatidyl-1D-myo-inositol 4,5-bisphosphate (1-18:0, 2-16:1)  (cell envelope)
   Genes: MSS4
   Evidence: PMID 22345606

1257. PI 4,5-P2 phosphatase (1-18:0, 2-16:1), cell envelope, EC 3.1.3.-, 3.1.3.36
   1-phosphatidyl-1D-myo-inositol 4,5-bisphosphate (1-18:0, 2-16:1) + H2O → 1-phosphatidyl-1D-myo-inositol 4-phosphate (1-18:0, 2-16:1) + phosphate  (cell envelope)
   Genes: INP51 or INP52 or INP53
   Evidence: PMID 22345606

1258. PI 4-P phosphatase (1-18:0, 2-16:1), cell envelope, EC 3.1.3.-, 3.1.3.36
   1-phosphatidyl-1D-myo-inositol 4-phosphate (1-18:0, 2-16:1) + H2O → 1-phosphatidyl-1D-myo-inositol (1-18:0, 2-16:1) + phosphate  (cell envelope)
   Genes: INP52 or INP53
   Evidence: PMID 22345606

1259. PI phospholipase B (1-18:0, 2-16:1), cell envelope, EC 3.1.1.5
   1-phosphatidyl-1D-myo-inositol (1-18:0, 2-16:1) + H2O → H+ + palmitoleate + 1-acylglycerophosphoinositol (18:0)  (cell envelope)
   Genes: PLB3
   Evidence: PMID 22345606

1260. LPI phospholipase B (18:0), cell envelope, EC 3.1.1.5
   H2O + 1-acylglycerophosphoinositol (18:0) → H+ + stearate + 1-(sn-glycero-3-phospho)-1D-myo-inositol  (cell envelope)
   Genes: PLB3
   Evidence: PMID 22345606

1261. PI 3,5-P2 phosphatase (1-18:1, 2-16:1), cell envelope, EC 3.1.3.-, 3.1.3.36
   H2O + 1-phosphatidyl-1D-myo-inositol 3,5-bisphosphate (1-18:1, 2-16:1) → phosphate + 1-phosphatidyl-1D-myo-inositol 3-phosphate (1-18:1, 2-16:1)  (cell envelope)
   Genes: INP52 or INP53
   Evidence: PMID 22345606

1262. PI 3-P phosphatase (1-18:1, 2-16:1), cell envelope, EC 3.1.3.-, 3.1.3.36
   H2O + 1-phosphatidyl-1D-myo-inositol 3-phosphate (1-18:1, 2-16:1) → 1-phosphatidyl-1D-myo-inositol (1-18:1, 2-16:1) + phosphate  (cell envelope)
   Genes: INP52 or INP53
   Evidence: PMID 22345606

1263. phosphatidylinositol 4-kinase (1-18:1, 2-16:1), cell envelope, EC 2.7.1.67
   ATP + 1-phosphatidyl-1D-myo-inositol (1-18:1, 2-16:1) → H+ + ADP + 1-phosphatidyl-1D-myo-inositol 4-phosphate (1-18:1, 2-16:1)  (cell envelope)
   Genes: LSB6 or STT4
   Evidence: PMID 22345606

1264. PI 4-P 5-kinase (1-18:1, 2-16:1), cell envelope, EC 2.7.1.68
   ATP + 1-phosphatidyl-1D-myo-inositol 4-phosphate (1-18:1, 2-16:1) → H+ + ADP + 1-phosphatidyl-1D-myo-inositol 4,5-bisphosphate (1-18:1, 2-16:1)  (cell envelope)
   Genes: MSS4
   Evidence: PMID 22345606

1265. PI 4,5-P2 phosphatase (1-18:1, 2-16:1), cell envelope, EC 3.1.3.-, 3.1.3.36
   1-phosphatidyl-1D-myo-inositol 4,5-bisphosphate (1-18:1, 2-16:1) + H2O → 1-phosphatidyl-1D-myo-inositol 4-phosphate (1-18:1, 2-16:1) + phosphate  (cell envelope)
   Genes: INP51 or INP52 or INP53
   Evidence: PMID 22345606

1266. PI 4-P phosphatase (1-18:1, 2-16:1), cell envelope, EC 3.1.3.-, 3.1.3.36
   1-phosphatidyl-1D-myo-inositol 4-phosphate (1-18:1, 2-16:1) + H2O → 1-phosphatidyl-1D-myo-inositol (1-18:1, 2-16:1) + phosphate  (cell envelope)
   Genes: INP52 or INP53
   Evidence: PMID 22345606

1267. PI phospholipase B (1-18:1, 2-16:1), cell envelope, EC 3.1.1.5
   1-phosphatidyl-1D-myo-inositol (1-18:1, 2-16:1) + H2O → H+ + palmitoleate + 1-acylglycerophosphoinositol (18:1)  (cell envelope)
   Genes: PLB3
   Evidence: PMID 22345606

1268. LPI phospholipase B (18:1), cell envelope, EC 3.1.1.5
   H2O + 1-acylglycerophosphoinositol (18:1) → H+ + oleate + 1-(sn-glycero-3-phospho)-1D-myo-inositol  (cell envelope)
   Genes: PLB3
   Evidence: PMID 22345606

1269. PI 3,5-P2 phosphatase (1-16:0, 2-18:1), cell envelope, EC 3.1.3.-, 3.1.3.36
   H2O + 1-phosphatidyl-1D-myo-inositol 3,5-bisphosphate (1-16:0, 2-18:1) → phosphate + 1-phosphatidyl-1D-myo-inositol 3-phosphate (1-16:0, 2-18:1)  (cell envelope)
   Genes: INP52 or INP53
   Evidence: PMID 22345606

1270. PI 3-P phosphatase (1-16:0, 2-18:1), cell envelope, EC 3.1.3.-, 3.1.3.36
   H2O + 1-phosphatidyl-1D-myo-inositol 3-phosphate (1-16:0, 2-18:1) → 1-phosphatidyl-1D-myo-inositol (1-16:0, 2-18:1) + phosphate  (cell envelope)
   Genes: INP52 or INP53
   Evidence: PMID 22345606

1271. phosphatidylinositol 4-kinase (1-16:0, 2-18:1), cell envelope, EC 2.7.1.67
   ATP + 1-phosphatidyl-1D-myo-inositol (1-16:0, 2-18:1) → H+ + ADP + 1-phosphatidyl-1D-myo-inositol 4-phosphate (1-16:0, 2-18:1)  (cell envelope)
   Genes: LSB6 or STT4
   Evidence: PMID 22345606

1272. PI 4-P 5-kinase (1-16:0, 2-18:1), cell envelope, EC 2.7.1.68
   ATP + 1-phosphatidyl-1D-myo-inositol 4-phosphate (1-16:0, 2-18:1) → H+ + ADP + 1-phosphatidyl-1D-myo-inositol 4,5-bisphosphate (1-16:0, 2-18:1)  (cell envelope)
   Genes: MSS4
   Evidence: PMID 22345606

1273. PI 4,5-P2 phosphatase (1-16:0, 2-18:1), cell envelope, EC 3.1.3.-, 3.1.3.36
   1-phosphatidyl-1D-myo-inositol 4,5-bisphosphate (1-16:0, 2-18:1) + H2O → 1-phosphatidyl-1D-myo-inositol 4-phosphate (1-16:0, 2-18:1) + phosphate  (cell envelope)
   Genes: INP51 or INP52 or INP53
   Evidence: PMID 22345606

1274. PI 4-P phosphatase (1-16:0, 2-18:1), cell envelope, EC 3.1.3.-, 3.1.3.36
   1-phosphatidyl-1D-myo-inositol 4-phosphate (1-16:0, 2-18:1) + H2O → 1-phosphatidyl-1D-myo-inositol (1-16:0, 2-18:1) + phosphate  (cell envelope)
   Genes: INP52 or INP53
   Evidence: PMID 22345606

1275. PI phospholipase B (1-16:0, 2-18:1), cell envelope, EC 3.1.1.5
   1-phosphatidyl-1D-myo-inositol (1-16:0, 2-18:1) + H2O → H+ + oleate + 1-acylglycerophosphoinositol (16:0)  (cell envelope)
   Genes: PLB3
   Evidence: PMID 22345606

1276. PI 3,5-P2 phosphatase (1-16:1, 2-18:1), cell envelope, EC 3.1.3.-, 3.1.3.36
   H2O + 1-phosphatidyl-1D-myo-inositol 3,5-bisphosphate (1-16:1, 2-18:1) → phosphate + 1-phosphatidyl-1D-myo-inositol 3-phosphate (1-16:1, 2-18:1)  (cell envelope)
   Genes: INP52 or INP53
   Evidence: PMID 22345606

1277. PI 3-P phosphatase (1-16:1, 2-18:1), cell envelope, EC 3.1.3.-, 3.1.3.36
   H2O + 1-phosphatidyl-1D-myo-inositol 3-phosphate (1-16:1, 2-18:1) → 1-phosphatidyl-1D-myo-inositol (1-16:1, 2-18:1) + phosphate  (cell envelope)
   Genes: INP52 or INP53
   Evidence: PMID 22345606

1278. phosphatidylinositol 4-kinase (1-16:1, 2-18:1), cell envelope, EC 2.7.1.67
   ATP + 1-phosphatidyl-1D-myo-inositol (1-16:1, 2-18:1) → H+ + ADP + 1-phosphatidyl-1D-myo-inositol 4-phosphate (1-16:1, 2-18:1)  (cell envelope)
   Genes: LSB6 or STT4
   Evidence: PMID 22345606

1279. PI 4-P 5-kinase (1-16:1, 2-18:1), cell envelope, EC 2.7.1.68
   ATP + 1-phosphatidyl-1D-myo-inositol 4-phosphate (1-16:1, 2-18:1) → H+ + ADP + 1-phosphatidyl-1D-myo-inositol 4,5-bisphosphate (1-16:1, 2-18:1)  (cell envelope)
   Genes: MSS4
   Evidence: PMID 22345606

1280. PI 4,5-P2 phosphatase (1-16:1, 2-18:1), cell envelope, EC 3.1.3.-, 3.1.3.36
   1-phosphatidyl-1D-myo-inositol 4,5-bisphosphate (1-16:1, 2-18:1) + H2O → 1-phosphatidyl-1D-myo-inositol 4-phosphate (1-16:1, 2-18:1) + phosphate  (cell envelope)
   Genes: INP51 or INP52 or INP53
   Evidence: PMID 22345606

1281. PI 4-P phosphatase (1-16:1, 2-18:1), cell envelope, EC 3.1.3.-, 3.1.3.36
   1-phosphatidyl-1D-myo-inositol 4-phosphate (1-16:1, 2-18:1) + H2O → 1-phosphatidyl-1D-myo-inositol (1-16:1, 2-18:1) + phosphate  (cell envelope)
   Genes: INP52 or INP53
   Evidence: PMID 22345606

1282. PI phospholipase B (1-16:1, 2-18:1), cell envelope, EC 3.1.1.5
   1-phosphatidyl-1D-myo-inositol (1-16:1, 2-18:1) + H2O → H+ + oleate + 1-acylglycerophosphoinositol (16:1)  (cell envelope)
   Genes: PLB3
   Evidence: PMID 22345606

1283. PI 3,5-P2 phosphatase (1-18:0, 2-18:1), cell envelope, EC 3.1.3.-, 3.1.3.36
   H2O + 1-phosphatidyl-1D-myo-inositol 3,5-bisphosphate (1-18:0, 2-18:1) → phosphate + 1-phosphatidyl-1D-myo-inositol 3-phosphate (1-18:0, 2-18:1)  (cell envelope)
   Genes: INP52 or INP53
   Evidence: PMID 22345606

1284. PI 3-P phosphatase (1-18:0, 2-18:1), cell envelope, EC 3.1.3.-, 3.1.3.36
   H2O + 1-phosphatidyl-1D-myo-inositol 3-phosphate (1-18:0, 2-18:1) → 1-phosphatidyl-1D-myo-inositol (1-18:0, 2-18:1) + phosphate  (cell envelope)
   Genes: INP52 or INP53
   Evidence: PMID 22345606

1285. phosphatidylinositol 4-kinase (1-18:0, 2-18:1), cell envelope, EC 2.7.1.67
   ATP + 1-phosphatidyl-1D-myo-inositol (1-18:0, 2-18:1) → H+ + ADP + 1-phosphatidyl-1D-myo-inositol 4-phosphate (1-18:0, 2-18:1)  (cell envelope)
   Genes: LSB6 or STT4
   Evidence: PMID 22345606

1286. PI 4-P 5-kinase (1-18:0, 2-18:1), cell envelope, EC 2.7.1.68
   ATP + 1-phosphatidyl-1D-myo-inositol 4-phosphate (1-18:0, 2-18:1) → H+ + ADP + 1-phosphatidyl-1D-myo-inositol 4,5-bisphosphate (1-18:0, 2-18:1)  (cell envelope)
   Genes: MSS4
   Evidence: PMID 22345606

1287. PI 4,5-P2 phosphatase (1-18:0, 2-18:1), cell envelope, EC 3.1.3.-, 3.1.3.36
   1-phosphatidyl-1D-myo-inositol 4,5-bisphosphate (1-18:0, 2-18:1) + H2O → 1-phosphatidyl-1D-myo-inositol 4-phosphate (1-18:0, 2-18:1) + phosphate  (cell envelope)
   Genes: INP51 or INP52 or INP53
   Evidence: PMID 22345606

1288. PI 4-P phosphatase (1-18:0, 2-18:1), cell envelope, EC 3.1.3.-, 3.1.3.36
   1-phosphatidyl-1D-myo-inositol 4-phosphate (1-18:0, 2-18:1) + H2O → 1-phosphatidyl-1D-myo-inositol (1-18:0, 2-18:1) + phosphate  (cell envelope)
   Genes: INP52 or INP53
   Evidence: PMID 22345606

1289. PI phospholipase B (1-18:0, 2-18:1), cell envelope, EC 3.1.1.5
   1-phosphatidyl-1D-myo-inositol (1-18:0, 2-18:1) + H2O → H+ + oleate + 1-acylglycerophosphoinositol (18:0)  (cell envelope)
   Genes: PLB3
   Evidence: PMID 22345606

1290. PI 3,5-P2 phosphatase (1-18:1, 2-18:1), cell envelope, EC 3.1.3.-, 3.1.3.36
   H2O + 1-phosphatidyl-1D-myo-inositol 3,5-bisphosphate (1-18:1, 2-18:1) → phosphate + 1-phosphatidyl-1D-myo-inositol 3-phosphate (1-18:1, 2-18:1)  (cell envelope)
   Genes: INP52 or INP53
   Evidence: PMID 22345606

1291. PI 3-P phosphatase (1-18:1, 2-18:1), cell envelope, EC 3.1.3.-, 3.1.3.36
   H2O + 1-phosphatidyl-1D-myo-inositol 3-phosphate (1-18:1, 2-18:1) → 1-phosphatidyl-1D-myo-inositol (1-18:1, 2-18:1) + phosphate  (cell envelope)
   Genes: INP52 or INP53
   Evidence: PMID 22345606

1292. phosphatidylinositol 4-kinase (1-18:1, 2-18:1), cell envelope, EC 2.7.1.67
   ATP + 1-phosphatidyl-1D-myo-inositol (1-18:1, 2-18:1) → H+ + ADP + 1-phosphatidyl-1D-myo-inositol 4-phosphate (1-18:1, 2-18:1)  (cell envelope)
   Genes: LSB6 or STT4
   Evidence: PMID 22345606

1293. PI 4-P 5-kinase (1-18:1, 2-18:1), cell envelope, EC 2.7.1.68
   ATP + 1-phosphatidyl-1D-myo-inositol 4-phosphate (1-18:1, 2-18:1) → H+ + ADP + 1-phosphatidyl-1D-myo-inositol 4,5-bisphosphate (1-18:1, 2-18:1)  (cell envelope)
   Genes: MSS4
   Evidence: PMID 22345606

1294. PI 4,5-P2 phosphatase (1-18:1, 2-18:1), cell envelope, EC 3.1.3.-, 3.1.3.36
   1-phosphatidyl-1D-myo-inositol 4,5-bisphosphate (1-18:1, 2-18:1) + H2O → 1-phosphatidyl-1D-myo-inositol 4-phosphate (1-18:1, 2-18:1) + phosphate  (cell envelope)
   Genes: INP51 or INP52 or INP53
   Evidence: PMID 22345606

1295. PI 4-P phosphatase (1-18:1, 2-18:1), cell envelope, EC 3.1.3.-, 3.1.3.36
   1-phosphatidyl-1D-myo-inositol 4-phosphate (1-18:1, 2-18:1) + H2O → 1-phosphatidyl-1D-myo-inositol (1-18:1, 2-18:1) + phosphate  (cell envelope)
   Genes: INP52 or INP53
   Evidence: PMID 22345606

1296. PI phospholipase B (1-18:1, 2-18:1), cell envelope, EC 3.1.1.5
   1-phosphatidyl-1D-myo-inositol (1-18:1, 2-18:1) + H2O → H+ + oleate + 1-acylglycerophosphoinositol (18:1)  (cell envelope)
   Genes: PLB3
   Evidence: PMID 22345606

1297. PI 3,5-P2 phosphatase (1-16:0, 2-16:1), cytoplasm, EC 3.1.3.-, 3.1.3.36
   H2O + 1-phosphatidyl-1D-myo-inositol 3,5-bisphosphate (1-16:0, 2-16:1) → phosphate + 1-phosphatidyl-1D-myo-inositol 3-phosphate (1-16:0, 2-16:1)  (cytoplasm)
   Genes: INP52 or INP53
   Evidence: PMID 22345606

1298. PI 3-P phosphatase (1-16:0, 2-16:1), cytoplasm, EC 3.1.3.-, 3.1.3.36, 3.1.3.64
   H2O + 1-phosphatidyl-1D-myo-inositol 3-phosphate (1-16:0, 2-16:1) → phosphate + 1-phosphatidyl-1D-myo-inositol (1-16:0, 2-16:1)  (cytoplasm)
   Genes: YMR1 or INP52 or INP53
   Evidence: PMID 22345606

1299. isa 1-phosphatidyl-1D-myo-inositol for PI (1-16:0, 2-16:1)
   1-phosphatidyl-1D-myo-inositol (1-16:0, 2-16:1) → 0.672131 1-phosphatidyl-1D-myo-inositol  (cytoplasm)

1300. PI 3,5-P2 phosphatase (1-16:1, 2-16:1), cytoplasm, EC 3.1.3.-, 3.1.3.36
   H2O + 1-phosphatidyl-1D-myo-inositol 3,5-bisphosphate (1-16:1, 2-16:1) → phosphate + 1-phosphatidyl-1D-myo-inositol 3-phosphate (1-16:1, 2-16:1)  (cytoplasm)
   Genes: INP52 or INP53
   Evidence: PMID 22345606

1301. PI 3-P phosphatase (1-16:1, 2-16:1), cytoplasm, EC 3.1.3.-, 3.1.3.36, 3.1.3.64
   H2O + 1-phosphatidyl-1D-myo-inositol 3-phosphate (1-16:1, 2-16:1) → phosphate + 1-phosphatidyl-1D-myo-inositol (1-16:1, 2-16:1)  (cytoplasm)
   Genes: YMR1 or INP52 or INP53
   Evidence: PMID 22345606

1302. isa 1-phosphatidyl-1D-myo-inositol for PI (1-16:1, 2-16:1)
   1-phosphatidyl-1D-myo-inositol (1-16:1, 2-16:1) → 0.672131 1-phosphatidyl-1D-myo-inositol  (cytoplasm)

1303. PI 3,5-P2 phosphatase (1-18:0, 2-16:1), cytoplasm, EC 3.1.3.-, 3.1.3.36
   H2O + 1-phosphatidyl-1D-myo-inositol 3,5-bisphosphate (1-18:0, 2-16:1) → phosphate + 1-phosphatidyl-1D-myo-inositol 3-phosphate (1-18:0, 2-16:1)  (cytoplasm)
   Genes: INP52 or INP53
   Evidence: PMID 22345606

1304. PI 3-P phosphatase (1-18:0, 2-16:1), cytoplasm, EC 3.1.3.-, 3.1.3.36, 3.1.3.64
   H2O + 1-phosphatidyl-1D-myo-inositol 3-phosphate (1-18:0, 2-16:1) → phosphate + 1-phosphatidyl-1D-myo-inositol (1-18:0, 2-16:1)  (cytoplasm)
   Genes: YMR1 or INP52 or INP53
   Evidence: PMID 22345606

1305. isa 1-phosphatidyl-1D-myo-inositol for PI (1-18:0, 2-16:1)
   1-phosphatidyl-1D-myo-inositol (1-18:0, 2-16:1) → 0.704918 1-phosphatidyl-1D-myo-inositol  (cytoplasm)

1306. PI 3,5-P2 phosphatase (1-18:1, 2-16:1), cytoplasm, EC 3.1.3.-, 3.1.3.36
   H2O + 1-phosphatidyl-1D-myo-inositol 3,5-bisphosphate (1-18:1, 2-16:1) → phosphate + 1-phosphatidyl-1D-myo-inositol 3-phosphate (1-18:1, 2-16:1)  (cytoplasm)
   Genes: INP52 or INP53
   Evidence: PMID 22345606

1307. PI 3-P phosphatase (1-18:1, 2-16:1), cytoplasm, EC 3.1.3.-, 3.1.3.36, 3.1.3.64
   H2O + 1-phosphatidyl-1D-myo-inositol 3-phosphate (1-18:1, 2-16:1) → phosphate + 1-phosphatidyl-1D-myo-inositol (1-18:1, 2-16:1)  (cytoplasm)
   Genes: YMR1 or INP52 or INP53
   Evidence: PMID 22345606

1308. isa 1-phosphatidyl-1D-myo-inositol for PI (1-18:1, 2-16:1)
   1-phosphatidyl-1D-myo-inositol (1-18:1, 2-16:1) → 0.704918 1-phosphatidyl-1D-myo-inositol  (cytoplasm)

1309. PI 3,5-P2 phosphatase (1-16:0, 2-18:1), cytoplasm, EC 3.1.3.-, 3.1.3.36
   H2O + 1-phosphatidyl-1D-myo-inositol 3,5-bisphosphate (1-16:0, 2-18:1) → phosphate + 1-phosphatidyl-1D-myo-inositol 3-phosphate (1-16:0, 2-18:1)  (cytoplasm)
   Genes: INP52 or INP53
   Evidence: PMID 22345606

1310. PI 3-P phosphatase (1-16:0, 2-18:1), cytoplasm, EC 3.1.3.-, 3.1.3.36, 3.1.3.64
   H2O + 1-phosphatidyl-1D-myo-inositol 3-phosphate (1-16:0, 2-18:1) → phosphate + 1-phosphatidyl-1D-myo-inositol (1-16:0, 2-18:1)  (cytoplasm)
   Genes: YMR1 or INP52 or INP53
   Evidence: PMID 22345606

1311. isa 1-phosphatidyl-1D-myo-inositol for PI (1-16:0, 2-18:1)
   1-phosphatidyl-1D-myo-inositol (1-16:0, 2-18:1) → 0.704918 1-phosphatidyl-1D-myo-inositol  (cytoplasm)

1312. PI 3,5-P2 phosphatase (1-16:1, 2-18:1), cytoplasm, EC 3.1.3.-, 3.1.3.36
   H2O + 1-phosphatidyl-1D-myo-inositol 3,5-bisphosphate (1-16:1, 2-18:1) → phosphate + 1-phosphatidyl-1D-myo-inositol 3-phosphate (1-16:1, 2-18:1)  (cytoplasm)
   Genes: INP52 or INP53
   Evidence: PMID 22345606

1313. PI 3-P phosphatase (1-16:1, 2-18:1), cytoplasm, EC 3.1.3.-, 3.1.3.36, 3.1.3.64
   H2O + 1-phosphatidyl-1D-myo-inositol 3-phosphate (1-16:1, 2-18:1) → phosphate + 1-phosphatidyl-1D-myo-inositol (1-16:1, 2-18:1)  (cytoplasm)
   Genes: YMR1 or INP52 or INP53
   Evidence: PMID 22345606

1314. isa 1-phosphatidyl-1D-myo-inositol for PI (1-16:1, 2-18:1)
   1-phosphatidyl-1D-myo-inositol (1-16:1, 2-18:1) → 0.704918 1-phosphatidyl-1D-myo-inositol  (cytoplasm)

1315. PI 3,5-P2 phosphatase (1-18:0, 2-18:1), cytoplasm, EC 3.1.3.-, 3.1.3.36
   H2O + 1-phosphatidyl-1D-myo-inositol 3,5-bisphosphate (1-18:0, 2-18:1) → phosphate + 1-phosphatidyl-1D-myo-inositol 3-phosphate (1-18:0, 2-18:1)  (cytoplasm)
   Genes: INP52 or INP53
   Evidence: PMID 22345606

1316. PI 3-P phosphatase (1-18:0, 2-18:1), cytoplasm, EC 3.1.3.-, 3.1.3.36, 3.1.3.64
   H2O + 1-phosphatidyl-1D-myo-inositol 3-phosphate (1-18:0, 2-18:1) → phosphate + 1-phosphatidyl-1D-myo-inositol (1-18:0, 2-18:1)  (cytoplasm)
   Genes: YMR1 or INP52 or INP53
   Evidence: PMID 22345606

1317. isa 1-phosphatidyl-1D-myo-inositol for PI (1-18:0, 2-18:1)
   1-phosphatidyl-1D-myo-inositol (1-18:0, 2-18:1) → 0.737705 1-phosphatidyl-1D-myo-inositol  (cytoplasm)

1318. PI 3,5-P2 phosphatase (1-18:1, 2-18:1), cytoplasm, EC 3.1.3.-, 3.1.3.36
   H2O + 1-phosphatidyl-1D-myo-inositol 3,5-bisphosphate (1-18:1, 2-18:1) → phosphate + 1-phosphatidyl-1D-myo-inositol 3-phosphate (1-18:1, 2-18:1)  (cytoplasm)
   Genes: INP52 or INP53
   Evidence: PMID 22345606

1319. PI 3-P phosphatase (1-18:1, 2-18:1), cytoplasm, EC 3.1.3.-, 3.1.3.36, 3.1.3.64
   H2O + 1-phosphatidyl-1D-myo-inositol 3-phosphate (1-18:1, 2-18:1) → phosphate + 1-phosphatidyl-1D-myo-inositol (1-18:1, 2-18:1)  (cytoplasm)
   Genes: YMR1 or INP52 or INP53
   Evidence: PMID 22345606

1320. isa 1-phosphatidyl-1D-myo-inositol for PI (1-18:1, 2-18:1)
   1-phosphatidyl-1D-myo-inositol (1-18:1, 2-18:1) → 0.737705 1-phosphatidyl-1D-myo-inositol  (cytoplasm)

1321. PI 4,5-P2 phosphatase (1-16:0, 2-16:1), cytoplasm, EC 3.1.3.-, 3.1.3.36
   H2O + 1-phosphatidyl-1D-myo-inositol 4,5-bisphosphate (1-16:0, 2-16:1) → phosphate + 1-phosphatidyl-1D-myo-inositol 4-phosphate (1-16:0, 2-16:1)  (cytoplasm)
   Genes: INP51 or INP52 or INP53
   Evidence: PMID 22345606

1322. PI 4-P phosphatase (1-16:0, 2-16:1), cytoplasm, EC 3.1.3.-, 3.1.3.36
   H2O + 1-phosphatidyl-1D-myo-inositol 4-phosphate (1-16:0, 2-16:1) → phosphate + 1-phosphatidyl-1D-myo-inositol (1-16:0, 2-16:1)  (cytoplasm)
   Genes: INP52 or INP53
   Evidence: PMID 22345606

1323. PI 4,5-P2 phosphatase (1-16:1, 2-16:1), cytoplasm, EC 3.1.3.-, 3.1.3.36
   H2O + 1-phosphatidyl-1D-myo-inositol 4,5-bisphosphate (1-16:1, 2-16:1) → phosphate + 1-phosphatidyl-1D-myo-inositol 4-phosphate (1-16:1, 2-16:1)  (cytoplasm)
   Genes: INP51 or INP52 or INP53
   Evidence: PMID 22345606

1324. PI 4-P phosphatase (1-16:1, 2-16:1), cytoplasm, EC 3.1.3.-, 3.1.3.36
   H2O + 1-phosphatidyl-1D-myo-inositol 4-phosphate (1-16:1, 2-16:1) → phosphate + 1-phosphatidyl-1D-myo-inositol (1-16:1, 2-16:1)  (cytoplasm)
   Genes: INP52 or INP53
   Evidence: PMID 22345606

1325. PI 4,5-P2 phosphatase (1-18:0, 2-16:1), cytoplasm, EC 3.1.3.-, 3.1.3.36
   H2O + 1-phosphatidyl-1D-myo-inositol 4,5-bisphosphate (1-18:0, 2-16:1) → phosphate + 1-phosphatidyl-1D-myo-inositol 4-phosphate (1-18:0, 2-16:1)  (cytoplasm)
   Genes: INP51 or INP52 or INP53
   Evidence: PMID 22345606

1326. PI 4-P phosphatase (1-18:0, 2-16:1), cytoplasm, EC 3.1.3.-, 3.1.3.36
   H2O + 1-phosphatidyl-1D-myo-inositol 4-phosphate (1-18:0, 2-16:1) → phosphate + 1-phosphatidyl-1D-myo-inositol (1-18:0, 2-16:1)  (cytoplasm)
   Genes: INP52 or INP53
   Evidence: PMID 22345606

1327. PI 4,5-P2 phosphatase (1-18:1, 2-16:1), cytoplasm, EC 3.1.3.-, 3.1.3.36
   H2O + 1-phosphatidyl-1D-myo-inositol 4,5-bisphosphate (1-18:1, 2-16:1) → phosphate + 1-phosphatidyl-1D-myo-inositol 4-phosphate (1-18:1, 2-16:1)  (cytoplasm)
   Genes: INP51 or INP52 or INP53
   Evidence: PMID 22345606

1328. PI 4-P phosphatase (1-18:1, 2-16:1), cytoplasm, EC 3.1.3.-, 3.1.3.36
   H2O + 1-phosphatidyl-1D-myo-inositol 4-phosphate (1-18:1, 2-16:1) → phosphate + 1-phosphatidyl-1D-myo-inositol (1-18:1, 2-16:1)  (cytoplasm)
   Genes: INP52 or INP53
   Evidence: PMID 22345606

1329. PI 4,5-P2 phosphatase (1-16:0, 2-18:1), cytoplasm, EC 3.1.3.-, 3.1.3.36
   H2O + 1-phosphatidyl-1D-myo-inositol 4,5-bisphosphate (1-16:0, 2-18:1) → phosphate + 1-phosphatidyl-1D-myo-inositol 4-phosphate (1-16:0, 2-18:1)  (cytoplasm)
   Genes: INP51 or INP52 or INP53
   Evidence: PMID 22345606

1330. PI 4-P phosphatase (1-16:0, 2-18:1), cytoplasm, EC 3.1.3.-, 3.1.3.36
   H2O + 1-phosphatidyl-1D-myo-inositol 4-phosphate (1-16:0, 2-18:1) → phosphate + 1-phosphatidyl-1D-myo-inositol (1-16:0, 2-18:1)  (cytoplasm)
   Genes: INP52 or INP53
   Evidence: PMID 22345606

1331. PI 4,5-P2 phosphatase (1-16:1, 2-18:1), cytoplasm, EC 3.1.3.-, 3.1.3.36
   H2O + 1-phosphatidyl-1D-myo-inositol 4,5-bisphosphate (1-16:1, 2-18:1) → phosphate + 1-phosphatidyl-1D-myo-inositol 4-phosphate (1-16:1, 2-18:1)  (cytoplasm)
   Genes: INP51 or INP52 or INP53
   Evidence: PMID 22345606

1332. PI 4-P phosphatase (1-16:1, 2-18:1), cytoplasm, EC 3.1.3.-, 3.1.3.36
   H2O + 1-phosphatidyl-1D-myo-inositol 4-phosphate (1-16:1, 2-18:1) → phosphate + 1-phosphatidyl-1D-myo-inositol (1-16:1, 2-18:1)  (cytoplasm)
   Genes: INP52 or INP53
   Evidence: PMID 22345606

1333. PI 4,5-P2 phosphatase (1-18:0, 2-18:1), cytoplasm, EC 3.1.3.-, 3.1.3.36
   H2O + 1-phosphatidyl-1D-myo-inositol 4,5-bisphosphate (1-18:0, 2-18:1) → phosphate + 1-phosphatidyl-1D-myo-inositol 4-phosphate (1-18:0, 2-18:1)  (cytoplasm)
   Genes: INP51 or INP52 or INP53
   Evidence: PMID 22345606

1334. PI 4-P phosphatase (1-18:0, 2-18:1), cytoplasm, EC 3.1.3.-, 3.1.3.36
   H2O + 1-phosphatidyl-1D-myo-inositol 4-phosphate (1-18:0, 2-18:1) → phosphate + 1-phosphatidyl-1D-myo-inositol (1-18:0, 2-18:1)  (cytoplasm)
   Genes: INP52 or INP53
   Evidence: PMID 22345606

1335. PI 4,5-P2 phosphatase (1-18:1, 2-18:1), cytoplasm, EC 3.1.3.-, 3.1.3.36
   H2O + 1-phosphatidyl-1D-myo-inositol 4,5-bisphosphate (1-18:1, 2-18:1) → phosphate + 1-phosphatidyl-1D-myo-inositol 4-phosphate (1-18:1, 2-18:1)  (cytoplasm)
   Genes: INP51 or INP52 or INP53
   Evidence: PMID 22345606

1336. PI 4-P phosphatase (1-18:1, 2-18:1), cytoplasm, EC 3.1.3.-, 3.1.3.36
   H2O + 1-phosphatidyl-1D-myo-inositol 4-phosphate (1-18:1, 2-18:1) → phosphate + 1-phosphatidyl-1D-myo-inositol (1-18:1, 2-18:1)  (cytoplasm)
   Genes: INP52 or INP53
   Evidence: PMID 22345606

1337. PI 4,5-P2 phosphatase (1-16:0, 2-16:1), ER membrane, EC 3.1.3.36
   H2O + 1-phosphatidyl-1D-myo-inositol 4,5-bisphosphate (1-16:0, 2-16:1) → phosphate + 1-phosphatidyl-1D-myo-inositol 4-phosphate (1-16:0, 2-16:1)  (endoplasmic reticulum membrane)
   Genes: INP54
   Evidence: PMID 22345606

1338. PI 4-P phosphatase (1-16:0, 2-16:1), ER membrane, EC 3.1.3.-
   H2O + 1-phosphatidyl-1D-myo-inositol 4-phosphate (1-16:0, 2-16:1) → phosphate + 1-phosphatidyl-1D-myo-inositol (1-16:0, 2-16:1)  (endoplasmic reticulum membrane)
   Genes: SAC1
   Evidence: PMID 22345606

1339. PI 4,5-P2 phosphatase (1-16:1, 2-16:1), ER membrane, EC 3.1.3.36
   H2O + 1-phosphatidyl-1D-myo-inositol 4,5-bisphosphate (1-16:1, 2-16:1) → phosphate + 1-phosphatidyl-1D-myo-inositol 4-phosphate (1-16:1, 2-16:1)  (endoplasmic reticulum membrane)
   Genes: INP54
   Evidence: PMID 22345606

1340. PI 4-P phosphatase (1-16:1, 2-16:1), ER membrane, EC 3.1.3.-
   H2O + 1-phosphatidyl-1D-myo-inositol 4-phosphate (1-16:1, 2-16:1) → phosphate + 1-phosphatidyl-1D-myo-inositol (1-16:1, 2-16:1)  (endoplasmic reticulum membrane)
   Genes: SAC1
   Evidence: PMID 22345606

1341. PI 4,5-P2 phosphatase (1-18:0, 2-16:1), ER membrane, EC 3.1.3.36
   H2O + 1-phosphatidyl-1D-myo-inositol 4,5-bisphosphate (1-18:0, 2-16:1) → phosphate + 1-phosphatidyl-1D-myo-inositol 4-phosphate (1-18:0, 2-16:1)  (endoplasmic reticulum membrane)
   Genes: INP54
   Evidence: PMID 22345606

1342. PI 4-P phosphatase (1-18:0, 2-16:1), ER membrane, EC 3.1.3.-
   H2O + 1-phosphatidyl-1D-myo-inositol 4-phosphate (1-18:0, 2-16:1) → phosphate + 1-phosphatidyl-1D-myo-inositol (1-18:0, 2-16:1)  (endoplasmic reticulum membrane)
   Genes: SAC1
   Evidence: PMID 22345606

1343. PI 4,5-P2 phosphatase (1-18:1, 2-16:1), ER membrane, EC 3.1.3.36
   H2O + 1-phosphatidyl-1D-myo-inositol 4,5-bisphosphate (1-18:1, 2-16:1) → phosphate + 1-phosphatidyl-1D-myo-inositol 4-phosphate (1-18:1, 2-16:1)  (endoplasmic reticulum membrane)
   Genes: INP54
   Evidence: PMID 22345606

1344. PI 4-P phosphatase (1-18:1, 2-16:1), ER membrane, EC 3.1.3.-
   H2O + 1-phosphatidyl-1D-myo-inositol 4-phosphate (1-18:1, 2-16:1) → phosphate + 1-phosphatidyl-1D-myo-inositol (1-18:1, 2-16:1)  (endoplasmic reticulum membrane)
   Genes: SAC1
   Evidence: PMID 22345606

1345. PI 4,5-P2 phosphatase (1-16:0, 2-18:1), ER membrane, EC 3.1.3.36
   H2O + 1-phosphatidyl-1D-myo-inositol 4,5-bisphosphate (1-16:0, 2-18:1) → phosphate + 1-phosphatidyl-1D-myo-inositol 4-phosphate (1-16:0, 2-18:1)  (endoplasmic reticulum membrane)
   Genes: INP54
   Evidence: PMID 22345606

1346. PI 4-P phosphatase (1-16:0, 2-18:1), ER membrane, EC 3.1.3.-
   H2O + 1-phosphatidyl-1D-myo-inositol 4-phosphate (1-16:0, 2-18:1) → phosphate + 1-phosphatidyl-1D-myo-inositol (1-16:0, 2-18:1)  (endoplasmic reticulum membrane)
   Genes: SAC1
   Evidence: PMID 22345606

1347. PI 4,5-P2 phosphatase (1-16:1, 2-18:1), ER membrane, EC 3.1.3.36
   H2O + 1-phosphatidyl-1D-myo-inositol 4,5-bisphosphate (1-16:1, 2-18:1) → phosphate + 1-phosphatidyl-1D-myo-inositol 4-phosphate (1-16:1, 2-18:1)  (endoplasmic reticulum membrane)
   Genes: INP54
   Evidence: PMID 22345606

1348. PI 4-P phosphatase (1-16:1, 2-18:1), ER membrane, EC 3.1.3.-
   H2O + 1-phosphatidyl-1D-myo-inositol 4-phosphate (1-16:1, 2-18:1) → phosphate + 1-phosphatidyl-1D-myo-inositol (1-16:1, 2-18:1)  (endoplasmic reticulum membrane)
   Genes: SAC1
   Evidence: PMID 22345606

1349. PI 4,5-P2 phosphatase (1-18:0, 2-18:1), ER membrane, EC 3.1.3.36
   H2O + 1-phosphatidyl-1D-myo-inositol 4,5-bisphosphate (1-18:0, 2-18:1) → phosphate + 1-phosphatidyl-1D-myo-inositol 4-phosphate (1-18:0, 2-18:1)  (endoplasmic reticulum membrane)
   Genes: INP54
   Evidence: PMID 22345606

1350. PI 4-P phosphatase (1-18:0, 2-18:1), ER membrane, EC 3.1.3.-
   H2O + 1-phosphatidyl-1D-myo-inositol 4-phosphate (1-18:0, 2-18:1) → phosphate + 1-phosphatidyl-1D-myo-inositol (1-18:0, 2-18:1)  (endoplasmic reticulum membrane)
   Genes: SAC1
   Evidence: PMID 22345606

1351. PI 4,5-P2 phosphatase (1-18:1, 2-18:1), ER membrane, EC 3.1.3.36
   H2O + 1-phosphatidyl-1D-myo-inositol 4,5-bisphosphate (1-18:1, 2-18:1) → phosphate + 1-phosphatidyl-1D-myo-inositol 4-phosphate (1-18:1, 2-18:1)  (endoplasmic reticulum membrane)
   Genes: INP54
   Evidence: PMID 22345606

1352. PI 4-P phosphatase (1-18:1, 2-18:1), ER membrane, EC 3.1.3.-
   H2O + 1-phosphatidyl-1D-myo-inositol 4-phosphate (1-18:1, 2-18:1) → phosphate + 1-phosphatidyl-1D-myo-inositol (1-18:1, 2-18:1)  (endoplasmic reticulum membrane)
   Genes: SAC1
   Evidence: PMID 22345606

1353. lysoPA phosphatase (16:0), cytoplasm
   H2O + 1-acyl-sn-glycerol 3-phosphate (16:0) → phosphate + 1-monoglyceride (16:0)  (cytoplasm)
   Genes: PHM8
   Evidence: PMID 22345606

1354. lysoPA phosphatase (16:1), cytoplasm
   H2O + 1-acyl-sn-glycerol 3-phosphate (16:1) → phosphate + 1-monoglyceride (16:1)  (cytoplasm)
   Genes: PHM8
   Evidence: PMID 22345606

1355. lysoPA phosphatase (18:0), cytoplasm
   H2O + 1-acyl-sn-glycerol 3-phosphate (18:0) → phosphate + 1-monoglyceride (18:0)  (cytoplasm)
   Genes: PHM8
   Evidence: PMID 22345606

1356. lysoPA phosphatase (18:1), cytoplasm
   H2O + 1-acyl-sn-glycerol 3-phosphate (18:1) → phosphate + 1-monoglyceride (18:1)  (cytoplasm)
   Genes: PHM8
   Evidence: PMID 22345606

1357. lysoPA phosphatase (16:0), vacuolar membrane, EC 3.1.3.4, 3.1.3.81
   H2O + 1-acyl-sn-glycerol 3-phosphate (16:0) → phosphate + 1-monoglyceride (16:0)  (vacuolar membrane)
   Genes: DPP1
   Evidence: PMID 22345606

1358. lysoPA phosphatase (16:1), vacuolar membrane, EC 3.1.3.4, 3.1.3.81
   H2O + 1-acyl-sn-glycerol 3-phosphate (16:1) → phosphate + 1-monoglyceride (16:1)  (vacuolar membrane)
   Genes: DPP1
   Evidence: PMID 22345606

1359. lysoPA phosphatase (18:0), vacuolar membrane, EC 3.1.3.4, 3.1.3.81
   H2O + 1-acyl-sn-glycerol 3-phosphate (18:0) → phosphate + 1-monoglyceride (18:0)  (vacuolar membrane)
   Genes: DPP1
   Evidence: PMID 22345606

1360. lysoPA phosphatase (18:1), vacuolar membrane, EC 3.1.3.4, 3.1.3.81
   H2O + 1-acyl-sn-glycerol 3-phosphate (18:1) → phosphate + 1-monoglyceride (18:1)  (vacuolar membrane)
   Genes: DPP1
   Evidence: PMID 22345606

1361. lysoPA phosphatase (16:0), Golgi membrane, EC 3.1.3.-, 3.1.3.4
   H2O + 1-acyl-sn-glycerol 3-phosphate (16:0) → phosphate + 1-monoglyceride (16:0)  (Golgi membrane)
   Genes: LPP1
   Evidence: PMID 22345606

1362. lysoPA phosphatase (16:1), Golgi membrane, EC 3.1.3.-, 3.1.3.4
   H2O + 1-acyl-sn-glycerol 3-phosphate (16:1) → phosphate + 1-monoglyceride (16:1)  (Golgi membrane)
   Genes: LPP1
   Evidence: PMID 22345606

1363. lysoPA phosphatase (18:0), Golgi membrane, EC 3.1.3.-, 3.1.3.4
   H2O + 1-acyl-sn-glycerol 3-phosphate (18:0) → phosphate + 1-monoglyceride (18:0)  (Golgi membrane)
   Genes: LPP1
   Evidence: PMID 22345606

1364. lysoPA phosphatase (18:1), Golgi membrane, EC 3.1.3.-, 3.1.3.4
   H2O + 1-acyl-sn-glycerol 3-phosphate (18:1) → phosphate + 1-monoglyceride (18:1)  (Golgi membrane)
   Genes: LPP1
   Evidence: PMID 22345606

1365. ergosteryl ester hydrolase (16:1), lipid particle, EC 3.1.1.13
   ergosteryl palmitoleate + H2O → ergosterol + H+ + palmitoleate  (lipid particle)
   Genes: TGL1 or YEH1
   Evidence: PMID 16835446, 14640980

1366. fatty-acid--CoA ligase (hexadecenoate), lipid particle, EC 6.2.1.3
   CoA + ATP + palmitoleate ⇌ diphosphate + AMP + palmitoleoyl-CoA  (lipid particle)
   Genes: FAA4 or FAA1
   Evidence: PMID 22345606

1367. glycerol-3-phosphate acyltransferase (16:1), lipid particle, EC 2.3.1.15, 2.3.1.42
   glycerol 3-phosphate + palmitoleoyl-CoA → CoA + 1-acyl-sn-glycerol 3-phosphate (16:1)  (lipid particle)
   Genes: GPT2
   Evidence: PMID 22345606

1368. 1-acyl-sn-glycerol-3-phosphate acyltransferase (1-16:1, 2-18:1), lipid particle, EC 2.3.1.51, 3.1.1.3
   oleoyl-CoA + 1-acyl-sn-glycerol 3-phosphate (16:1) → CoA + phosphatidate (1-16:1, 2-18:1)  (lipid particle)
   Genes: SLC1 or TGL4 or TGL5
   Evidence: PMID 22345606

1369. dihydroxyacetone phosphate acyltransferase (16:1), lipid particle, EC 2.3.1.15, 2.3.1.42
   dihydroxyacetone phosphate + palmitoleoyl-CoA → CoA + acylglycerone phosphate (16:1)  (lipid particle)
   Genes: GPT2
   Evidence: PMID 22345606

1370. acyl dhap reductase (16:1), lipid particle, EC 1.1.1.101
   H+ + acylglycerone phosphate (16:1) + NADPH → 1-acyl-sn-glycerol 3-phosphate (16:1) + NADP(+)  (lipid particle)
   Genes: AYR1
   Evidence: PMID 22345606

1371. diacylglycerol acyltransferase (1-16:0, 2-16:1, 3-16:1), lipid particle, EC 2.3.1.20, 2.3.1.22
   palmitoleoyl-CoA + diglyceride (1-16:0, 2-16:1) → CoA + triglyceride (1-16:0, 2-16:1, 3-16:1)  (lipid particle)
   Genes: DGA1
   Evidence: PMID 22345606

1372. TAG lipase (1-16:0, 2-16:1, 3-16:1), lipid particle, EC 3.1.1.-, 3.1.1.3
   triglyceride (1-16:0, 2-16:1, 3-16:1) + H2O → H+ + palmitoleate + diglyceride (1-16:0, 2-16:1)  (lipid particle)
   Genes: LDH1 or TGL4 or TGL3 or TGL5
   Evidence: PMID 22345606

1373. diacylglycerol acyltransferase (1-16:0, 2-16:1, 3-16:0), lipid particle, EC 2.3.1.20, 2.3.1.22
   palmitoyl-CoA + diglyceride (1-16:0, 2-16:1) → CoA + triglyceride (1-16:0, 2-16:1, 3-16:0)  (lipid particle)
   Genes: DGA1
   Evidence: PMID 22345606

1374. TAG lipase (1-16:0, 2-16:1, 3-16:0), lipid particle, EC 3.1.1.-, 3.1.1.3
   triglyceride (1-16:0, 2-16:1, 3-16:0) + H2O → H+ + palmitate + diglyceride (1-16:0, 2-16:1)  (lipid particle)
   Genes: LDH1 or TGL4 or TGL3 or TGL5
   Evidence: PMID 22345606

1375. fatty-acid--CoA ligase (hexadecanoate), lipid particle, EC 6.2.1.3
   CoA + ATP + palmitate ⇌ diphosphate + AMP + palmitoyl-CoA  (lipid particle)
   Genes: FAA4 or FAA1
   Evidence: PMID 22345606

1376. glycerol-3-phosphate acyltransferase (16:0), lipid particle, EC 2.3.1.15, 2.3.1.42
   glycerol 3-phosphate + palmitoyl-CoA → CoA + 1-acyl-sn-glycerol 3-phosphate (16:0)  (lipid particle)
   Genes: GPT2
   Evidence: PMID 22345606

1377. 1-acyl-sn-glycerol-3-phosphate acyltransferase (1-16:0, 2-18:1), lipid particle, EC 2.3.1.51, 3.1.1.3
   oleoyl-CoA + 1-acyl-sn-glycerol 3-phosphate (16:0) → CoA + phosphatidate (1-16:0, 2-18:1)  (lipid particle)
   Genes: SLC1 or TGL4 or TGL5
   Evidence: PMID 22345606

1378. dihydroxyacetone phosphate acyltransferase (16:0), lipid particle, EC 2.3.1.15, 2.3.1.42
   dihydroxyacetone phosphate + palmitoyl-CoA → CoA + acylglycerone phosphate (16:0)  (lipid particle)
   Genes: GPT2
   Evidence: PMID 22345606

1379. acyl dhap reductase (16:0), lipid particle, EC 1.1.1.101
   H+ + acylglycerone phosphate (16:0) + NADPH → 1-acyl-sn-glycerol 3-phosphate (16:0) + NADP(+)  (lipid particle)
   Genes: AYR1
   Evidence: PMID 22345606

1380. diacylglycerol acyltransferase (1-16:0, 2-18:1, 3-16:0), lipid particle, EC 2.3.1.20, 2.3.1.22
   palmitoyl-CoA + diglyceride (1-16:0, 2-18:1) → CoA + triglyceride (1-16:0, 2-18:1, 3-16:0)  (lipid particle)
   Genes: DGA1
   Evidence: PMID 22345606

1381. TAG lipase (1-16:0, 2-18:1, 3-16:0), lipid particle, EC 3.1.1.-, 3.1.1.3
   triglyceride (1-16:0, 2-18:1, 3-16:0) + H2O → H+ + palmitate + diglyceride (1-16:0, 2-18:1)  (lipid particle)
   Genes: LDH1 or TGL4 or TGL3 or TGL5
   Evidence: PMID 22345606